Nucleotide interconversion in Staphylococcus aureus subsp aureus MRSA252
Subsystem of AGORA2 Staphylococcus aureus subsp aureus MRSA252, a genome-scale metabolic model of Staphylococcus aureus subsp aureus MRSA252, version 2.01. It holds 67 reactions and 30 genes.

- 2,3-cyclic UMP(1-) + Water -> 3-UMP(2-) + proton in the cytosol. 2,3-Cyclic UMP 3-nucleotidohydrolase (EC 3.1.4.16), encoded by SAR_RS05045 or SAR_RS00720.
- 2,3-Cyclic CMP + Water -> 3-cmp + proton in the cytosol. 2,3-Cyclic CMP 3-nucleotidohydrolase (EC 3.1.4.16), encoded by SAR_RS00720 or SAR_RS05045.
- 2,3-Cyclic AMP + Water -> 3-AMP(2-) + proton in the cytosol. 2,3-Cyclic AMP 3-nucleotidohydrolase (EC 3.1.4.16), encoded by SAR_RS05045 or SAR_RS00720.
- 2,3-Cyclic GMP + Water -> 3-GMP + proton in the cytosol. 2,3-Cyclic GMP 3-nucleotidohydrolase (EC 3.1.4.16), encoded by SAR_RS05045 or SAR_RS00720.
- AMP + ATP <-> 2 ADP in the cytosol. Adenylate Kinase (EC 2.7.4.3), encoded by 282458.4.2326_17.peg.
- AMP + triphosphate(5-) <-> ADP + Diphosphate in the cytosol. adenylate kinase (Inorganic triphosphate) (EC 2.7.4.3), encoded by SAR_RS12100.
- AMP + GTP <-> ADP + GDP in the cytosol. Adentylate Kinase (GTP) (EC 2.7.4.10, 2.7.4.4), encoded by 282458.4.2326_17.peg.
- ATP -> 3,5-cyclic AMP(1-) + Diphosphate in the cytosol. Adenylate Cyclase (EC 4.6.1.1), encoded by SAR_RS04935 or SAR_RS04935.
- ADPribose + Water -> AMP + 2 proton + alpha-D-Ribose 5-phosphate in the cytosol. ADPribose Diphosphatase (EC 3.6.1.13), encoded by SAR_RS08065.
- Water + adenosine 3,5-bismonophosphate(4-) -> AMP + hydrogenphosphate in the cytosol. 3, 5-Bisphosphate Nucleotidase (EC 3.1.3.7, 3.1.3.97), no gene assigned.
- ATP + Cytidine -> ADP + CMP + proton in the cytosol. ATPcytidine 5-Phosphotransferase (EC 2.7.1.213, 2.7.1.48), encoded by SAR_RS08645.
- Cytidine + GTP -> CMP + GDP + proton in the cytosol. cytidine kinase (GTP) (EC 2.7.1.213, 2.7.1.48), encoded by SAR_RS08645.
- ATP + CMP <-> ADP + CDP in the cytosol. Cytidylate Kinase (CMP) (EC 2.7.4.14, 2.7.4.25), encoded by SAR_RS07615.
- AMP + CTP <-> ADP + CDP in the cytosol. adenylate kinase (CTP), encoded by 282458.4.2326_17.peg.
- ATP + CDP <-> ADP + CTP in the cytosol. Nucleoside-Diphosphate Kinase (ATP:CDP) (EC 2.7.4.6), encoded by SAR_RS07555.
- CTP + Reduced thioredoxin -> dCTP + Water + Oxidized thioredoxin in the cytosol. ribonucleoside-triphosphate reductase (CTP) (EC 1.17.4.2), encoded by SAR_RS14155.
- AMP + dCTP <-> ADP + dCDP in the cytosol. adenylate kinase (dCTP), encoded by 282458.4.2326_17.peg.
- ATP + dCMP <-> ADP + dCDP in the cytosol. Cytidylate Kinase (dCMP) (EC 2.7.4.13, 2.7.4.14, 2.7.4.25), encoded by SAR_RS07615.
- ATP + dCDP <-> ADP + dCTP in the cytosol. Nucleoside-Diphosphate Kinase (ATP:dCDP) (EC 2.7.4.6), encoded by SAR_RS07555.
- CDP + Reduced thioredoxin -> dCDP + Water + Oxidized thioredoxin in the cytosol. Ribonucleoside-Diphosphate Reductase (CDP) (EC 1.17.4.1), encoded by SAR_RS03985 and SAR_RS03995 and SAR_RS03990.
- ATP + Deoxyuridine -> ADP + dUMP + proton in the cytosol. Deoxyuridine Kinase (ATP:Deoxyuridine) (EC 2.7.1.145, 2.7.1.21), encoded by SAR_RS11505.
- dUMP + 5,10-Methylenetetrahydrofolate -> 7,8-Dihydrofolate + dTMP in the cytosol. Thymidylate Synthase (EC 2.1.1.45), encoded by 282458.4.1441_20.peg.
- ATP + dTMP -> ADP + dTDP in the cytosol. DTMP Kinase (EC 2.7.4.12, 2.7.4.13, 2.7.4.9), encoded by SAR_RS02425.
- AMP + dTTP <-> ADP + dTDP in the cytosol. adenylate kinase (dTTP), encoded by 282458.4.2326_17.peg.
- ATP + dTDP <-> ADP + dTTP in the cytosol. Nucleoside-Diphosphate Kinase (ATP:dTDP) (EC 2.7.4.6), encoded by SAR_RS07555.
- Deoxyuridine + hydrogenphosphate <-> 2-Deoxy-D-ribose 1-phosphate + uracil in the cytosol. Deoxyuridine Phosphorylase (EC 2.4.2.1, 2.4.2.2, 2.4.2.3, 2.4.2.4), encoded by (SAR_RS11610 or SAR_RS00675) or SAR_RS11595.
- Water + Inosine -> Hypoxanthine + D-ribose in the cytosol. Inosine hydrolase (EC 3.2.2.8), encoded by SAR_RS01185.
- ATP + GDP <-> ADP + GTP in the cytosol. Nucleoside-Diphosphate Kinase (ATP:GDP) (EC 2.7.4.6), encoded by SAR_RS07555.
- ATP + UDP <-> ADP + UTP in the cytosol. Nucleoside-Diphosphate Kinase (ATP:UDP) (EC 2.7.4.6), encoded by 282458.4.1482_16.peg.
- ATP + Ammonium + UTP -> ADP + CTP + 2 proton + hydrogenphosphate in the cytosol. CTP Synthase (NH3) (EC 6.3.4.2), encoded by SAR_RS11550.
- Cytidine + UTP -> CMP + proton + UDP in the cytosol. UTPcytidine 5-phosphotransferase (EC 2.7.1.48), encoded by SAR_RS08645.
- Reduced thioredoxin + UTP -> dUTP + Water + Oxidized thioredoxin in the cytosol. ribonucleoside-triphosphate reductase (UTP) (EC 1.17.4.2), encoded by SAR_RS14155.
- AMP + dUTP <-> ADP + dUDP in the cytosol. adenylate kinase (dUTP), encoded by 282458.4.2326_17.peg.
- ATP + dUDP <-> ADP + dUTP in the cytosol. Nucleoside-Diphosphate Kinase (ATP:dUDP) (EC 2.7.4.6), encoded by SAR_RS07555.
- AMP + UTP <-> ADP + UDP in the cytosol. Uridine triphosphate:AMP phosphotransferase (EC 2.7.4.10), encoded by 282458.4.2326_17.peg.
- AMP + Water -> Adenosine + hydrogenphosphate in the cytosol. 5-Nucleotidase (AMP) (EC 3.1.3.5), encoded by SAR_RS00125.
- Adenosine + hydrogenphosphate <-> Adenine + alpha-D-Ribose 1-phosphate in the cytosol. Purine-Nucleoside Phosphorylase (Adenosine) (EC 2.4.2.1), encoded by SAR_RS00675 or SAR_RS11610.
- hydrogenphosphate + xanthosine <-> alpha-D-Ribose 1-phosphate + Xanthine in the cytosol. Purine-Nucleoside Phosphorylase (Xanthosine) (EC 2.4.2.-, 2.4.2.1), encoded by SAR_RS11610 or SAR_RS00675.
- ADP + Reduced thioredoxin -> dADP + Water + Oxidized thioredoxin in the cytosol. Ribonucleoside-Diphosphate Reductase (ADP) (EC 1.17.4.1), encoded by SAR_RS03995 and SAR_RS03990 and SAR_RS03985.
- AMP + dATP <-> ADP + dADP in the cytosol. adenylate kinase (dATP), encoded by 282458.4.2326_17.peg.
- dATP + GMP <-> dADP + GDP in the cytosol. guanylate kinase (GMPdATP) (EC 2.7.4.8), encoded by SAR_RS06050.
- ATP + dADP <-> ADP + dATP in the cytosol. Nucleoside-Diphosphate Kinase (ATP:dADP) (EC 2.7.4.6), encoded by SAR_RS07555.
- ATP + dAMP(2-) <-> ADP + dADP in the cytosol. ATP:AMP Phosphotransferase Ec:2.7.4.11, encoded by SAR_RS12100.
- GDP + Reduced thioredoxin -> dGDP + Water + Oxidized thioredoxin in the cytosol. Ribonucleoside-Diphosphate Reductase (GDP) (EC 1.17.4.1), encoded by SAR_RS03995 and SAR_RS03990 and SAR_RS03985.
- AMP + dGTP <-> ADP + dGDP in the cytosol. adenylate kinase (dGTP), encoded by 282458.4.2326_17.peg.
- ATP + dGMP <-> ADP + dGDP in the cytosol. Deoxyguanylate Kinase (dGMP:ATP) (EC 2.7.4.12, 2.7.4.13, 2.7.4.8), encoded by SAR_RS06050.
- ATP + dGDP <-> ADP + dGTP in the cytosol. Nucleoside-Diphosphate Kinase (ATP:dGDP) (EC 2.7.4.6), encoded by SAR_RS07555.
- Reduced thioredoxin + UDP -> dUDP + Water + Oxidized thioredoxin in the cytosol. Ribonucleoside-Diphosphate Reductase (UDP) (EC 1.17.4.1), encoded by SAR_RS03990 and SAR_RS03995 and SAR_RS03985.
- ATP + Reduced thioredoxin -> dATP + Water + Oxidized thioredoxin in the cytosol. ribonucleoside-triphosphate reductase (ATP) (EC 1.17.4.2), encoded by SAR_RS14155.
- GTP + Reduced thioredoxin -> dGTP + Water + Oxidized thioredoxin in the cytosol. ribonucleoside-triphosphate reductase (GTP) (EC 1.17.4.2), encoded by SAR_RS14155.
- ATP + Thymidine -> ADP + dTMP + proton in the cytosol. Thymidine Kinase (ATP:Thymidine) (EC 2.7.1.145, 2.7.1.21), encoded by SAR_RS11505.
- ATP + UMP -> ADP + UDP in the cytosol. uridylate kinase (UMP) (EC 2.7.4.22), no gene assigned.
- L-aspartate + GTP + IMP -> N6-(1,2-Dicarboxyethyl)-AMP + GDP + 2 proton + hydrogenphosphate in the cytosol. Adenylosuccinate Synthase (EC 6.3.4.4), encoded by 282458.4.17.peg.
- Cytidine + ITP(3-) -> CMP + proton + IDP(3-) in the cytosol. ITPcytidine 5-phosphotransferase (EC 2.7.4.14), encoded by SAR_RS07615.
- ATP + IDP(3-) <-> ADP + ITP(3-) in the cytosol. Nucleoside-Diphosphate Kinase (ATP:IDP) (EC 2.7.4.6), encoded by SAR_RS07555.
- ATP + 2-deoxyadenosine -> ADP + dAMP(2-) + proton in the cytosol. Deoxyadenosine Kinase (EC 2.7.1.145, 2.7.1.74, 2.7.1.76), encoded by (SAR_RS02905 or SAR_RS02910) and (SAR_RS02905 or SAR_RS02910).
- dAMP(2-) + Water -> 2-deoxyadenosine + hydrogenphosphate in the cytosol. 5-Nucleotidase (dAMP) (EC 3.1.3.5, 3.1.3.89), encoded by SAR_RS00125.
- ATP + GMP <-> ADP + GDP in the cytosol. Guanylate Kinase (GMP:ATP) (EC 2.7.4.8), encoded by SAR_RS06050.
- GMP + 2 proton + Nicotinamide adenine dinucleotide phosphate - reduced -> IMP + Nicotinamide adenine dinucleotide phosphate + Ammonium in the cytosol. GMP Reductase (EC 1.7.1.7), encoded by 282458.4.1349.peg.
- Water + IMP + Nicotinamide adenine dinucleotide -> proton + Nicotinamide adenine dinucleotide - reduced + Xanthosine 5-phosphate in the cytosol. IMP Dehydrogenase (EC 1.1.1.205), encoded by 282458.4.418_19.peg.
- ATP + L-glutamine + Water + Xanthosine 5-phosphate -> AMP + L-glutamate + GMP + 2 proton + Diphosphate in the cytosol. GMP Synthase (EC 6.3.5.2), encoded by 282458.4.417_17.peg.
- GMP + Water -> Guanosine + hydrogenphosphate in the cytosol. 5-Nucleotidase (GMP) (EC 3.1.3.5), encoded by SAR_RS00125.
- Guanosine + Water -> Guanine + D-ribose in the cytosol. Guanosine ribohydrolase (EC 3.2.2.1), encoded by SAR_RS01185.
- Water + Xanthosine 5-phosphate -> hydrogenphosphate + xanthosine in the cytosol. 5-Nucleotidase (XMP) (EC 3.1.3.5), encoded by SAR_RS00125.
- Water + xanthosine -> D-ribose + Xanthine in the cytosol. Xanthosine hydrolase (EC 3.2.2.8), encoded by SAR_RS01185.
- dGMP + Water -> Deoxyguanosine + hydrogenphosphate in the cytosol. 5-Nucleotidase (dGMP) (EC 3.1.3.5, 3.1.3.89), encoded by SAR_RS00125.
- ATP + Deoxyguanosine -> ADP + dGMP + proton in the cytosol. ATP:Deoxyguanosine 5-Phosphotransferase (EC 2.7.1.113), encoded by (SAR_RS02910 or SAR_RS02905) and (SAR_RS02910 or SAR_RS02905).